AGORA2 Escherichia coli FDA507: Galactose metabolism
Organism: Escherichia coli FDA507
15 reactions and 21 genes.

1. 2-dehydro-3-deoxy-6-phosphogalactonate aldolase, EC 4.1.2.21
   2-Dehydro-3-deoxy-D-galactonate 6-phosphate ⇌ Glyceraldehyde 3-phosphate + Pyruvate  (cytosol)
   Genes: BD37_RS06780

2. Tagatose-bisphosphate aldolase, EC 4.1.2.40
   D-Tagatose 1,6-biphosphate ⇌ Dihydroxyacetone phosphate + Glyceraldehyde 3-phosphate  (cytosol)
   Genes: BD37_RS06395

3. galactose-6-phosphate isomerase, EC 5.3.1.26
   6-Phospho-D-galactose ⇌ D-Tagatose 6-phosphate  (cytosol)
   Genes: BD37_RS24500 or WP_000151715.1

4. Galactitol-1-phosphate dehydrogenase, EC 1.1.1.251
   Galactitol 1-phosphate + NAD+ ⇌ H+ + NADH + D-Tagatose 6-phosphate  (cytosol)
   Genes: (WP_000844219.1 or BD37_RS11720) or (WP_000844219.1 or BD37_RS11720)

5. galactitol-1-phosphate:NAD+ oxidoreductase
   Galactitol 1-phosphate + NAD+ ⇌ L-Tagatose 6-phosphate + NADH  (cytosol)
   Genes: WP_000844219.1 or BD37_RS11720

6. 3-Ketolactose galactohydrolase
   3-Ketolactose + H2O ⇌ 3-Keto-beta-D-galactose + beta D-glucose  (cytosol)
   Genes: WP_000177948.1 or BD37_RS22990

7. b-galactosidase, EC 3.2.1.23
   H2O + Lactose → D-Galactose + D-glucose  (cytosol)
   Genes: (BD37_RS22990 or WP_000177948.1) or (WP_000177948.1 or BD37_RS22990)

8. D-Galactose:NAD+ 1-oxidoreductase
   D-Galactose + H+ + NADH ⇌ galactitol + NAD+  (cytosol)
   Genes: WP_001186359.1

9. D-Galactose:NADP+ 1-Oxidoreductase, EC 1.1.1.21
   D-Galactose + H+ + NADPH ⇌ galactitol + NADP+  (cytosol)
   Genes: WP_001186359.1

10. Galactokinase, EC 2.7.1.6
   ATP + D-Galactose → ADP + D-galactopyranose 1-phosphate + H+  (cytosol)
   Genes: BD37_RS21040 or WP_000053415.1

11. Galactose-1-Phosphate Uridylyltransferase, EC 2.7.7.10, 2.7.7.64
   D-galactopyranose 1-phosphate + H+ + UTP ⇌ Diphosphate + UDP-D-galactose(2-)  (cytosol)
   Genes: WP_000191541.1 or BD37_RS21035

12. UDPglucose 4-Epimerase, EC 5.1.3.2
   UDPglucose ⇌ UDP-D-galactose(2-)  (cytosol)
   Genes: WP_001265443.1 or BD37_RS11930 or BD37_RS21030

13. UDPglucose-Hexose-1-Phosphate Uridylyltransferase, EC 2.7.7.12
   D-galactopyranose 1-phosphate + UDPglucose ⇌ D-Glucose 1-phosphate + UDP-D-galactose(2-)  (cytosol)

14. UTP-Glucose-1-Phosphate Uridylyltransferase, EC 2.7.7.9
   D-Glucose 1-phosphate + H+ + UTP ⇌ Diphosphate + UDPglucose  (cytosol)
   Genes: WP_000718995.1 or WP_000183060.1 or BD37_RS16745 or BD37_RS11935

15. 1,4-Lactone hydroxyacylhydrolase
   1,4-Lactone + H2O ⇌ 4-Hydroxyacid + H+  (cytosol)
   Genes: WP_000635546.1